One subsystem of EMBL GEMs Acetonema longum DSM 6540, a genome-scale metabolic model of Acetonema longum DSM 6540: 8 reactions and 10 genes.
The model file names no subsystems; reactions are grouped by the subsystem or pathway that their identifiers have in BiGG, VMH, KEGG or MetaCyc, so a group may be only a fragment of its pathway.

1. Gamma-hydroxybutyrate dehydrogenase (NADPH), EC 1.1.1.-, 1.1.1.
   H+ + Nicotinamide adenine dinucleotide phosphate - reduced + Succinic semialdehyde <=> Gamma-hydroxybutyrate + Nicotinamide adenine dinucleotide phosphate  (cytosol)

2. 3-oxoacid CoA-transferase (Succinyl-CoA: 4-hydroxybutanoate)
   Gamma-hydroxybutyrate + Succinyl-CoA <=> Succinate + 4-Hydroxybutanoyl-CoA  (cytosol)
   Genes: WP_040292684.1

3. Isobutyryl-CoA mutase, EC 5.4.99.13
   Butanoyl-CoA <=> Isobutyryl-CoA  (cytosol)
   Genes: WP_004097153.1 and WP_004097155.1

4. Inositol 2-dehydrogenase, EC 1.1.1.18
   Myo-Inositol + Nicotinamide adenine dinucleotide => H+ + Nicotinamide adenine dinucleotide - reduced + 2-Inosose  (cytosol)
   Genes: WP_004095402.1

5. 2-ketoglutarate ferredoxin oxidoreductase
   2-Oxoglutarate + Coenzyme A + Ferredoxin (oxidized form 4:2) => CO2 + H+ + Succinyl-CoA + Ferredoxin (reduced form 4:2)  (cytosol)
   Genes: WP_004092474.1 and WP_004092476.1 and WP_004092477.1 and WP_040292582.1

6. 3-oxoacid CoA-transferase (Succinyl-CoA: acetoacetate), EC 2.8.3.5
   Acetoacetate + Succinyl-CoA => Acetoacetyl-CoA + Succinate  (cytosol)
   Genes: WP_040292684.1

7. Pyruvate,phosphate dikinase., EC 2.7.9.1
   ATP + Phosphate + Pyruvate => AMP + H+ + Phosphoenolpyruvate + Diphosphate  (cytosol)
   Genes: WP_083821173.1

8. Vinylacetyl-CoA Delta-isomerase, EC 5.3.3.3
   Vinylacetyl-CoA <=> Crotonoyl-CoA  (cytosol)
   Genes: WP_004093139.1

Subsystem: Central Metabolism